Pathway: Biosynthesis of secondary metabolites - Lentilactobacillus hilgardii (part 2 of 2)
KEGG pathway lhil01110
Organism: Lentilactobacillus hilgardii (Prokaryotes > Bacteria > Bacilli > Lentilactobacillus)
Projected from a reference pathway through KEGG orthologs, so not all of it need apply to this organism.

Further reactions
* (S)-2-Acetolactate <=> (R)-Acetoin. (S)-2-Acetolactate <=> (R)-Acetoin + CO2 (R02948, EC 4.1.1.5). Catalysed by acetolactate decarboxylase: aldC (G8J22_00069).
* Diacetyl <=> (S)-Acetoin. Diacetyl + NADH + H+ <=> (S)-Acetoin + NAD+ (R09078, EC 1.1.1.304). Catalysed by meso-butanediol dehydrogenase / (S,S)-butanediol dehydrogenase / diacetyl reductase: G8J22_00031, budC_1 (G8J22_00191), butA (G8J22_00404), budC_2 (G8J22_00639), budC_3 (G8J22_02743); meso-butanediol dehydrogenase / (S,S)-butanediol dehydrogenase / diacetyl reductase: bacC_2 (G8J22_00642).
* 2-Oxoglutarate <=> Succinyl-CoA. 2-Oxoglutarate + CoA + NAD+ <=> Succinyl-CoA + CO2 + NADH + H+ (R08549, EC 1.2.1.105). Catalysed by dihydrolipoyl dehydrogenase: pdhD.
* L-Glutamate <=> 2-Oxoglutarate. 2 L-Glutamate + NADP+ <=> L-Glutamine + 2-Oxoglutarate + NADPH + H+ (R00114, EC 1.4.1.13). Catalysed by glutamate synthase (NADPH) large chain: gltB_2 (G8J22_00429); glutamate synthase (NADPH) small chain: gltB_1 (G8J22_00428).
* L-Glutamate <=> L-Glutamyl 5-phosphate. ATP + L-Glutamate <=> ADP + L-Glutamyl 5-phosphate (R00239, EC 2.7.2.11). Catalysed by glutamate 5-kinase: proB (G8J22_02289).
* L-Glutamate <=> N-Acetyl-L-glutamate. Acetyl-CoA + L-Glutamate <=> CoA + N-Acetyl-L-glutamate (R00259, EC 2.3.1.1). Catalysed by glutamate N-acetyltransferase / amino-acid N-acetyltransferase: argJ (G8J22_02065); N-acetylglutamate synthase: ypeA_1 (G8J22_00107), ypeA_2 (G8J22_01465).
* N-Acetyl-L-glutamate <=> N-Acetyl-L-glutamate 5-phosphate. ATP + N-Acetyl-L-glutamate <=> ADP + N-Acetyl-L-glutamate 5-phosphate (R02649, EC 2.7.2.8). Catalysed by acetylglutamate kinase: argB (G8J22_02064).
* Uroporphyrinogen I <=> Coproporphyrinogen I. Uroporphyrinogen I <=> Coproporphyrinogen I + 4 CO2 (R04972, EC 4.1.1.37). Catalysed by uroporphyrinogen decarboxylase: G8J22_00669.
* 3-Phospho-D-glycerate <=> 3-Phospho-D-glyceroyl phosphate. ATP + 3-Phospho-D-glycerate <=> ADP + 3-Phospho-D-glyceroyl phosphate (R01512, EC 2.7.2.3). Catalysed by phosphoglycerate kinase: pgk (G8J22_01724).
* 3-Phospho-D-glycerate <=> 3-Phosphonooxypyruvate. 3-Phospho-D-glycerate + NAD+ <=> 3-Phosphonooxypyruvate + NADH + H+ (R01513, EC 1.1.1.95). Catalysed by D-3-phosphoglycerate dehydrogenase / 2-oxoglutarate reductase: pdxB (G8J22_00201), ghrB (G8J22_00869), serA (G8J22_01081), hprA (G8J22_01509).
* L-Serine <=> Pyruvate. L-Serine <=> Pyruvate + Ammonia (R00220, EC 4.3.1.19). Catalysed by threonine dehydratase: ilvA (G8J22_02348).
* O-Phospho-L-serine <=> 3-Phosphonooxypyruvate. O-Phospho-L-serine + 2-Oxoglutarate <=> 3-Phosphonooxypyruvate + L-Glutamate (R04173, EC 2.6.1.52). Catalysed by phosphoserine aminotransferase: serC (G8J22_00202).
* L-Cystathionine <=> L-Homocysteine. L-Cystathionine + H2O <=> L-Homocysteine + Ammonia + Pyruvate (R01286, EC 4.4.1.13). Catalysed by cysteine-S-conjugate beta-lyase: metC_1 (G8J22_00103), metB (G8J22_00306), metC_2 (G8J22_02548); cysteine-S-conjugate beta-lyase: patB (G8J22_02667).
* 2-(2'-Methylthio)ethylmalic acid <=> 3-(2'-Methylthio)ethylmalic acid (R08620, EC 4.2.1.170). Catalysed by 3-isopropylmalate/(R)-2-methylmalate dehydratase large subunit: leuC.
* 2-Oxo-5-methylthiopentanoic acid <=> Homomethionine. 2-Oxo-5-methylthiopentanoic acid + L-Amino acid <=> Homomethionine + 2-Oxo acid (R08622, EC 2.6.1.-). Catalysed by branched-chain amino acid aminotransferase: ilvE_1, ilvE_2.
* L-Homocysteine <=> L-Methionine. 5-Methyltetrahydropteroyltri-L-glutamate + L-Homocysteine <=> Tetrahydropteroyltri-L-glutamate + L-Methionine (R04405, EC 2.1.1.14). Catalysed by 5-methyltetrahydropteroyltriglutamate--homocysteine methyltransferase: metE_1 (G8J22_00291).
* L-Homocysteine <=> L-Methionine. S-Methyl-L-methionine + L-Homocysteine <=> 2 L-Methionine (R11063, EC 2.1.1.10). Catalysed by homocysteine S-methyltransferase: mmuM (G8J22_02733).
* D-Glycerate <=> 2-Phospho-D-glycerate. D-Glycerate + ATP <=> 2-Phospho-D-glycerate + ADP (R08572, EC 2.7.1.165). Catalysed by glycerate 2-kinase: garK (G8J22_00726).
* 2-Phospho-D-glycerate <=> Phosphoenolpyruvate. 2-Phospho-D-glycerate <=> Phosphoenolpyruvate + H2O (R00658, EC 4.2.1.11). Catalysed by enolase 1/2/3: eno2 (G8J22_01722).
* 2-Phospho-D-glycerate <=> 3-Phospho-D-glycerate (R01518, EC 5.4.2.11). Catalysed by 2,3-bisphosphoglycerate-dependent phosphoglycerate mutase: gpmA_3 (G8J22_00804), gpmA_4 (G8J22_01812).
* Ammonia <=> Carbamoyl phosphate. ATP + Ammonia + HCO3- <=> ADP + Carbamoyl phosphate + H2O (R00150, EC 2.7.2.2). Catalysed by carbamate kinase: arcC1_1 (G8J22_00251), arcC1_2 (G8J22_00255), arcC1_3 (G8J22_00263), arcC1_4 (G8J22_00460).
* Ammonia <=> L-Glutamine. L-Glutamine + H2O <=> L-Glutamate + Ammonia (R00256, EC 3.5.1.2, 6.3.5.5). Catalysed by carbamoyl-phosphate synthase large subunit: carB_1, carB_2; carbamoyl-phosphate synthase small subunit: carA_1, carA_2; phosphoribosylformylglycinamidine synthase subunit PurQ / glutaminase: purQ (G8J22_00326).
* L-Proline <=> (S)-1-Pyrroline-5-carboxylate. L-Proline + NAD+ <=> (S)-1-Pyrroline-5-carboxylate + NADH + H+ (R01248, EC 1.5.1.2). Catalysed by pyrroline-5-carboxylate reductase: proC (G8J22_01833).
* L-Proline <=> (S)-1-Pyrroline-5-carboxylate. L-Proline + NADP+ <=> (S)-1-Pyrroline-5-carboxylate + NADPH + H+ (R01251, EC 1.5.1.2). Catalysed by pyrroline-5-carboxylate reductase: proC.
* ATP + Glycerol <=> ADP + sn-Glycerol 3-phosphate (R00847, EC 2.7.1.30). Catalysed by glycerol kinase: glpK_1 (G8J22_00511), glpK_2 (G8J22_01426).
* Links Glycerol and Glycerone. Glycerol + NAD+ <=> Glycerone + NADH + H+ (R01034, EC 1.1.1.6). Catalysed by glycerol dehydrogenase: gldA (G8J22_02565).
* Phosphatidate <=> CDP-diacylglycerol. CTP + Phosphatidate <=> Diphosphate + CDP-diacylglycerol (R01799, EC 2.7.7.41). Catalysed by phosphatidate cytidylyltransferase: G8J22_01261.
* Phosphatidate <=> 1-Acyl-sn-glycerol 3-phosphate. Phosphatidate + CoA <=> 1-Acyl-sn-glycerol 3-phosphate + Acyl-CoA (R02241, EC 2.3.1.51). Catalysed by 1-acyl-sn-glycerol-3-phosphate acyltransferase: plsC (G8J22_01250).
* 1,2-Diacyl-sn-glycerol <=> Phosphatidate. ATP + 1,2-Diacyl-sn-glycerol <=> ADP + Phosphatidate (R02240, EC 2.7.1.107). Catalysed by diacylglycerol kinase (ATP): dagK_2 (G8J22_01972).
* L-Glutamate 5-semialdehyde <=> L-Glutamyl 5-phosphate. L-Glutamate 5-semialdehyde + Orthophosphate + NADP+ <=> L-Glutamyl 5-phosphate + NADPH + H+ (R03313, EC 1.2.1.41). Catalysed by glutamate-5-semialdehyde dehydrogenase: proA (G8J22_02290).
* N-Acetyl-L-glutamate 5-semialdehyde <=> N-Acetyl-L-glutamate 5-phosphate. N-Acetyl-L-glutamate 5-semialdehyde + Orthophosphate + NADP+ <=> N-Acetyl-L-glutamate 5-phosphate + NADPH + H+ (R03443, EC 1.2.1.38). Catalysed by N-acetyl-gamma-glutamyl-phosphate reductase: argC (G8J22_02066).
* sn-Glycerol 3-phosphate <=> Glycerone phosphate. sn-Glycerol 3-phosphate + NAD+ <=> Glycerone phosphate + NADH + H+ (R00842, EC 1.1.1.94). Catalysed by glycerol-3-phosphate dehydrogenase (NAD(P)+): gpsA (G8J22_01739).
* sn-Glycerol 3-phosphate <=> Glycerone phosphate. sn-Glycerol 3-phosphate + NADP+ <=> Glycerone phosphate + NADPH + H+ (R00844, EC 1.1.1.94). Catalysed by glycerol-3-phosphate dehydrogenase (NAD(P)+): gpsA.
* sn-Glycerol 3-phosphate <=> 1-Acyl-sn-glycerol 3-phosphate. Acyl phosphate + sn-Glycerol 3-phosphate <=> 1-Acyl-sn-glycerol 3-phosphate + Orthophosphate (R12241, EC 2.3.1.275). Catalysed by acyl phosphate:glycerol-3-phosphate acyltransferase: plsY (G8J22_01525).
* D-Ribulose 5-phosphate <=> D-Xylulose 5-phosphate (R01529, EC 5.1.3.1). Catalysed by ribulose-phosphate 3-epimerase: rpe (G8J22_01548).
* 2-Polyprenyl-6-methoxy-1,4-benzoquinone <=> 2-Polyprenyl-3-methyl-6-methoxy-1,4-benzoquinone. 2-Polyprenyl-6-methoxy-1,4-benzoquinone + S-Adenosyl-L-methionine <=> 2-Polyprenyl-3-methyl-6-methoxy-1,4-benzoquinone + S-Adenosyl-L-homocysteine (R08774). Catalysed by demethylmenaquinone methyltransferase / 2-methoxy-6-polyprenyl-1,4-benzoquinol methylase: menG.
* D-Glyceraldehyde 3-phosphate <=> Glycerone phosphate (R01015, EC 5.3.1.1). Catalysed by triosephosphate isomerase (TIM): tpiA (G8J22_01723).
* D-Glyceraldehyde 3-phosphate <=> 3-Phospho-D-glyceroyl phosphate. D-Glyceraldehyde 3-phosphate + Orthophosphate + NAD+ <=> 3-Phospho-D-glyceroyl phosphate + NADH + H+ (R01061, EC 1.2.1.12). Catalysed by glyceraldehyde 3-phosphate dehydrogenase (phosphorylating): gapA1_1 (G8J22_01725), gapA1_2 (G8J22_02677), gap (G8J22_02708).
* D-Ribose 5-phosphate <=> 5-Phospho-alpha-D-ribose 1-diphosphate. ATP + D-Ribose 5-phosphate <=> AMP + 5-Phospho-alpha-D-ribose 1-diphosphate (R01049, EC 2.7.6.1). Catalysed by ribose-phosphate pyrophosphokinase: prs_1 (G8J22_00986), prs_2 (G8J22_01883).
* D-Ribose 5-phosphate <=> D-Ribulose 5-phosphate (R01056, EC 5.3.1.6). Catalysed by ribose 5-phosphate isomerase A: rpiA_1 (G8J22_01810), rpiA_2 (G8J22_02608).
* L-2-Aminoadipate <=> 2-Oxoadipate. L-2-Aminoadipate + 2-Oxoglutarate <=> 2-Oxoadipate + L-Glutamate (R01939, EC 2.6.1.39). Catalysed by 2-aminoadipate transaminase: lysN.
* 2-Oxoadipate <=> Glutaryl-CoA. 2-Oxoadipate + CoA + NAD+ <=> Glutaryl-CoA + CO2 + NADH + H+ (R01933, EC 1.2.1.-). Catalysed by dihydrolipoyl dehydrogenase: pdhD.
* Indole <=> L-Tryptophan. L-Serine + Indole <=> L-Tryptophan + H2O (R00674, EC 4.2.1.20). Catalysed by tryptophan synthase alpha chain: trpA; tryptophan synthase beta chain: trpB.
* 2,3,4,5-Tetrahydrodipicolinate <=> N-Acetyl-L-2-amino-6-oxopimelate. 2,3,4,5-Tetrahydrodipicolinate + Acetyl-CoA + H2O <=> N-Acetyl-L-2-amino-6-oxopimelate + CoA (R04364, EC 2.3.1.89). Catalysed by tetrahydrodipicolinate N-acetyltransferase: dapH_2 (G8J22_02277).
* L-Arginine <=> L-Citrulline. L-Arginine + H2O <=> L-Citrulline + Ammonia (R00552, EC 3.5.3.6). Catalysed by arginine deiminase: arcA (G8J22_00458).
* Agmatine <=> N-Carbamoylputrescine. Agmatine + H2O <=> N-Carbamoylputrescine + Ammonia (R01416, EC 3.5.3.12). Catalysed by agmatine deiminase: aguA_1 (G8J22_00262), aguA_2 (G8J22_00264).
* Prephenate <=> 3-(4-Hydroxyphenyl)pyruvate. Prephenate + NAD+ <=> 3-(4-Hydroxyphenyl)pyruvate + CO2 + NADH + H+ (R01728, EC 1.3.1.12). Catalysed by prephenate dehydrogenase: tyrC (G8J22_00178).
* Isocitrate <=> Oxalosuccinate. Isocitrate + NADP+ <=> Oxalosuccinate + NADPH + H+ (R01899, EC 1.1.1.42). Catalysed by isocitrate dehydrogenase: icd (G8J22_00304).
* Oxalosuccinate <=> 2-Oxoglutarate. Oxalosuccinate <=> 2-Oxoglutarate + CO2 (R00268, EC 1.1.1.42). Catalysed by isocitrate dehydrogenase: icd.
* (S)-Malate <=> Fumarate. (S)-Malate <=> Fumarate + H2O (R01082, EC 4.2.1.2). Catalysed by fumarate hydratase, class II: fumC (G8J22_02682).
* D-Glucose 1-phosphate <=> alpha-D-Glucose 6-phosphate (R00959, EC 5.4.2.2). Catalysed by phosphoglucomutase: pgcA (G8J22_02439).
* alpha-D-Glucose 6-phosphate <=> beta-D-Glucose 6-phosphate (R02739, EC 5.3.1.9). Catalysed by glucose-6-phosphate isomerase: pgi (G8J22_02623).
* beta-D-Glucose 6-phosphate <=> D-Glucono-1,5-lactone 6-phosphate. beta-D-Glucose 6-phosphate + NADP+ <=> D-Glucono-1,5-lactone 6-phosphate + NADPH + H+ (R02736, EC 1.1.1.363, 1.1.1.49). Catalysed by glucose-6-phosphate 1-dehydrogenase: zwf (G8J22_02526).
* D-Glucono-1,5-lactone 6-phosphate <=> 6-Phospho-D-gluconate. D-Glucono-1,5-lactone 6-phosphate + H2O <=> 6-Phospho-D-gluconate (R02035, EC 3.1.1.31). Catalysed by 6-phosphogluconolactonase: pgl (G8J22_02285).
* 6-Phospho-D-gluconate <=> D-Ribulose 5-phosphate. 6-Phospho-D-gluconate + NADP+ <=> D-Ribulose 5-phosphate + CO2 + NADPH + H+ (R01528, EC 1.1.1.44). Catalysed by 6-phosphogluconate dehydrogenase: G8J22_02494, gnd (G8J22_02527).
* 6-Phospho-D-gluconate <=> D-Ribulose 5-phosphate. 6-Phospho-D-gluconate + NAD+ <=> D-Ribulose 5-phosphate + CO2 + NADH + H+ (R10221, EC 1.1.1.343). Catalysed by 6-phosphogluconate dehydrogenase: G8J22_02494, gnd.
* beta-D-Glucose 6-phosphate <=> D-Glucono-1,5-lactone 6-phosphate. beta-D-Glucose 6-phosphate + NAD+ <=> D-Glucono-1,5-lactone 6-phosphate + NADH + H+ (R10907, EC 1.1.1.363). Catalysed by glucose-6-phosphate 1-dehydrogenase: zwf.
* alpha-D-Glucose 6-phosphate <=> beta-D-Fructose 6-phosphate (R02740, EC 5.3.1.9). Catalysed by glucose-6-phosphate isomerase: pgi.
* alpha-D-Glucose 6-phosphate <=> D-Fructose 6-phosphate (R13199, EC 5.3.1.9). Catalysed by glucose-6-phosphate isomerase: pgi.
* D-Glucose 1-phosphate <=> D-Glucose 6-phosphate (R08639, EC 5.4.2.2). Catalysed by phosphoglucomutase: pgcA.
* D-Glucose 6-phosphate <=> D-Glucose. ATP + D-Glucose <=> ADP + D-Glucose 6-phosphate (R00299, EC 2.7.1.2). Catalysed by glucokinase: glcK (G8J22_01583).
* D-Gluconic acid <=> 6-Phospho-D-gluconate. ATP + D-Gluconic acid <=> ADP + 6-Phospho-D-gluconate (R01737, EC 2.7.1.12). Catalysed by gluconokinase: xylB_3 (G8J22_01946).
* D-Glucose 6-phosphate <=> D-Fructose 6-phosphate (R00771, EC 5.3.1.9). Catalysed by glucose-6-phosphate isomerase: pgi.
* 1D-myo-Inositol 3-phosphate <=> myo-Inositol. 1D-myo-Inositol 3-phosphate + H2O <=> myo-Inositol + Orthophosphate (R01187, EC 3.1.3.25). Catalysed by myo-inositol-1(or 4)-monophosphatase: suhB (G8J22_01002).
* alpha,alpha-Trehalose <=> D-Glucose. alpha,alpha-Trehalose + Orthophosphate <=> D-Glucose + beta-D-Glucose 1-phosphate (R02727, EC 2.4.1.64). Catalysed by alpha,alpha-trehalose phosphorylase: treP_1 (G8J22_00455).
* L-Homoserine <=> O-Succinyl-L-homoserine. Succinyl-CoA + L-Homoserine <=> CoA + O-Succinyl-L-homoserine (R01777, EC 2.3.1.46). Catalysed by homoserine O-succinyltransferase/O-acetyltransferase: metAA (G8J22_02068).
* O-Succinyl-L-homoserine <=> Succinate + L-Cystathionine. O-Succinyl-L-homoserine + L-Cysteine <=> L-Cystathionine + Succinate (R03260, EC 2.5.1.48). Catalysed by cystathionine gamma-synthase: metI (G8J22_00893).
* L-Threonine <=> 2-Oxobutanoate. L-Threonine <=> 2-Oxobutanoate + Ammonia (R00996, EC 4.3.1.19). Catalysed by threonine dehydratase: ilvA.
* Penicillin <=> 6-Aminopenicillanate. Penicillin + H2O <=> Carboxylate + 6-Aminopenicillanate (R02170, EC 3.5.1.11). Catalysed by penicillin V amidase: yxeI_2 (G8J22_02252), yxeI_3 (G8J22_02490).
* Penicillin <=> Penicilloic acid. Penicillin + H2O <=> Penicilloic acid (R06363, EC 3.5.2.6). Catalysed by beta-lactamase class A: G8J22_00450, G8J22_01655.
* Fe-coproporphyrin III <=> Coproporphyrin III. Fe-coproporphyrin III + 2 H+ <=> Coproporphyrin III + Fe2+ (R11329, EC 4.99.1.9). Catalysed by protoporphyrin/coproporphyrin ferrochelatase: hemH.
* AMP <=> ADP. ATP + AMP <=> 2 ADP (R00127, EC 2.7.4.3). Catalysed by adenylate kinase: adk (G8J22_01996).
* IMP <=> 1-(5'-Phosphoribosyl)-5-formamido-4-imidazolecarboxamide. IMP + H2O <=> 1-(5'-Phosphoribosyl)-5-formamido-4-imidazolecarboxamide (R01127, EC 3.5.4.10). Catalysed by phosphoribosylaminoimidazolecarboxamide formyltransferase / IMP cyclohydrolase: purH (G8J22_00331).
* IMP <=> Xanthosine 5'-phosphate. IMP + NAD+ + H2O <=> Xanthosine 5'-phosphate + NADH + H+ (R01130, EC 1.1.1.205). Catalysed by IMP dehydrogenase: impDH (G8J22_00785).
* Xanthosine 5'-phosphate <=> Xanthine. Xanthosine 5'-phosphate + Diphosphate <=> Xanthine + 5-Phospho-alpha-D-ribose 1-diphosphate (R02142, EC 2.4.2.22, 2.4.2.8). Catalysed by hypoxanthine phosphoribosyltransferase: hpt (G8J22_01854); xanthine phosphoribosyltransferase: xpt (G8J22_01981).
* Xanthosine <=> Xanthine. Xanthosine + Orthophosphate <=> Xanthine + alpha-D-Ribose 1-phosphate (R02297, EC 2.4.2.1). Catalysed by purine-nucleoside phosphorylase: deoD (G8J22_01965).
* L-Asparagine <=> L-Aspartate. L-Asparagine + H2O <=> L-Aspartate + Ammonia (R00485, EC 3.5.1.1). Catalysed by L-asparaginase: ansA (G8J22_02263).
* L-Asparagine <=> L-Aspartate. ATP + L-Aspartate + L-Glutamine + H2O <=> AMP + Diphosphate + L-Asparagine + L-Glutamate (R00578, EC 6.3.5.4). Catalysed by asparagine synthase (glutamine-hydrolysing): asnB (G8J22_01647).
* (S)-Lactate <=> Pyruvate. (S)-Lactate + NAD+ <=> Pyruvate + NADH + H+ (R00703, EC 1.1.1.27). Catalysed by L-lactate dehydrogenase: G8J22_00729, ldh (G8J22_01862), G8J22_02780.
* Ethanol <=> Acetaldehyde. Ethanol + NAD+ <=> Acetaldehyde + NADH + H+ (R00754, EC 1.1.1.1). Catalysed by acetaldehyde dehydrogenase / alcohol dehydrogenase: adhE (G8J22_02516); alcohol dehydrogenase, propanol-preferring: adhA_1 (G8J22_01603), adhA_2 (G8J22_01729).
* 5-Phosphoribosylamine <=> 5-Phospho-alpha-D-ribose 1-diphosphate. 5-Phosphoribosylamine + Diphosphate + L-Glutamate <=> L-Glutamine + 5-Phospho-alpha-D-ribose 1-diphosphate + H2O (R01072, EC 2.4.2.14). Catalysed by amidophosphoribosyltransferase: purF (G8J22_00328).
* L-Leucine <=> 4-Methyl-2-oxopentanoate. L-Leucine + 2-Oxoglutarate <=> 4-Methyl-2-oxopentanoate + L-Glutamate (R01090, EC 2.6.1.42). Catalysed by branched-chain amino acid aminotransferase: ilvE_1, ilvE_2.
* alpha-D-Glucose <=> beta-D-Glucose (R01602, EC 5.1.3.3). Catalysed by aldose 1-epimerase: G8J22_02486.
* beta-D-Glucose <=> beta-D-Glucose 6-phosphate. ATP + beta-D-Glucose <=> ADP + beta-D-Glucose 6-phosphate (R01600, EC 2.7.1.2). Catalysed by glucokinase: glcK.
* Apo-[acyl-carrier protein] <=> Acyl-carrier protein. CoA + Apo-[acyl-carrier protein] <=> Adenosine 3',5'-bisphosphate + Acyl-carrier protein (R01625, EC 2.7.8.7). Catalysed by holo-[acyl-carrier protein] synthase: acpS (G8J22_01867).
* alpha-D-Glucose <=> alpha-D-Glucose 6-phosphate. ATP + alpha-D-Glucose <=> ADP + alpha-D-Glucose 6-phosphate (R01786, EC 2.7.1.2). Catalysed by glucokinase: glcK.
* (S)-3-Hydroxybutanoyl-CoA <=> Acetoacetyl-CoA. (S)-3-Hydroxybutanoyl-CoA + NAD+ <=> Acetoacetyl-CoA + NADH + H+ (R01975, EC 1.1.1.35). Catalysed by 3-hydroxyacyl-CoA dehydrogenase: G8J22_02723.
* N-Acetylornithine <=> N-Acetyl-L-glutamate 5-semialdehyde. N-Acetylornithine + 2-Oxoglutarate <=> N-Acetyl-L-glutamate 5-semialdehyde + L-Glutamate (R02283, EC 2.6.1.11). Catalysed by acetylornithine/N-succinyldiaminopimelate aminotransferase: argD (G8J22_02063).
* Prunasin <=> Mandelonitrile. Prunasin + H2O <=> Mandelonitrile + D-Glucose (R02558, EC 3.2.1.21). Catalysed by beta-glucosidase: bglB.
* N6-Acetyl-LL-2,6-diaminoheptanedioate <=> LL-2,6-Diaminoheptanedioate. N6-Acetyl-LL-2,6-diaminoheptanedioate + H2O <=> Acetate + LL-2,6-Diaminoheptanedioate (R02733, EC 3.5.1.47). Catalysed by N-acetyldiaminopimelate deacetylase: G8J22_02276.
* (R,R)-Butane-2,3-diol <=> (R)-Acetoin. (R,R)-Butane-2,3-diol + NAD+ <=> (R)-Acetoin + NADH + H+ (R02946, EC 1.1.1.4). Catalysed by (R,R)-butanediol dehydrogenase / meso-butanediol dehydrogenase / diacetyl reductase: gutB (G8J22_02296); meso-butanediol dehydrogenase / (S,S)-butanediol dehydrogenase / diacetyl reductase: G8J22_00031, budC_1, butA, budC_2, budC_3.
* Prunasin <=> Amygdalin. Prunasin + D-Glucose <=> Amygdalin + H2O (R02985, EC 3.2.1.21). Catalysed by beta-glucosidase: bglB.
* (S,S)-Butane-2,3-diol <=> (S)-Acetoin. (S,S)-Butane-2,3-diol + NAD+ <=> (S)-Acetoin + NADH + H+ (R03707, EC 1.1.1.76). Catalysed by meso-butanediol dehydrogenase / (S,S)-butanediol dehydrogenase / diacetyl reductase: G8J22_00031, budC_1, butA, budC_2, budC_3; meso-butanediol dehydrogenase / (S,S)-butanediol dehydrogenase / diacetyl reductase: bacC_2.
* 5-Phosphoribosylamine <=> 5'-Phosphoribosylglycinamide. ATP + 5-Phosphoribosylamine + Glycine <=> ADP + Orthophosphate + 5'-Phosphoribosylglycinamide (R04144, EC 6.3.4.13). Catalysed by phosphoribosylamine---glycine ligase: purD (G8J22_00332).
* 5'-Phosphoribosylglycinamide <=> 5'-Phosphoribosyl-N-formylglycinamide. 10-Formyltetrahydrofolate + 5'-Phosphoribosylglycinamide <=> Tetrahydrofolate + 5'-Phosphoribosyl-N-formylglycinamide (R04325, EC 2.1.2.2). Catalysed by phosphoribosylglycinamide formyltransferase 1: purN (G8J22_00330).
* 5'-Phosphoribosyl-N-formylglycinamide <=> 2-(Formamido)-N1-(5'-phosphoribosyl)acetamidine. ATP + 5'-Phosphoribosyl-N-formylglycinamide + L-Glutamine + H2O <=> ADP + Orthophosphate + 2-(Formamido)-N1-(5'-phosphoribosyl)acetamidine + L-Glutamate (R04463, EC 6.3.5.3). Catalysed by phosphoribosylformylglycinamidine synthase subunit PurS: purS (G8J22_00325); phosphoribosylformylglycinamidine synthase subunit PurQ / glutaminase: purQ; phosphoribosylformylglycinamidine synthase subunit PurL: purL (G8J22_00327).
* 2-(Formamido)-N1-(5'-phosphoribosyl)acetamidine <=> Aminoimidazole ribotide. ATP + 2-(Formamido)-N1-(5'-phosphoribosyl)acetamidine <=> ADP + Orthophosphate + Aminoimidazole ribotide (R04208, EC 6.3.3.1). Catalysed by phosphoribosylformylglycinamidine cyclo-ligase: purM (G8J22_00329).
* Aminoimidazole ribotide <=> 5-Carboxyamino-1-(5-phospho-D-ribosyl)imidazole. ATP + Aminoimidazole ribotide + HCO3- <=> ADP + Orthophosphate + 5-Carboxyamino-1-(5-phospho-D-ribosyl)imidazole (R07404, EC 6.3.4.18). Catalysed by 5-(carboxyamino)imidazole ribonucleotide synthase: purK_1 (G8J22_00323), purK_2 (G8J22_01980).
* 5-Carboxyamino-1-(5-phospho-D-ribosyl)imidazole <=> 1-(5-Phospho-D-ribosyl)-5-amino-4-imidazolecarboxylate (R07405, EC 5.4.99.18). Catalysed by 5-(carboxyamino)imidazole ribonucleotide mutase: purE (G8J22_00322).
* 1-(5-Phospho-D-ribosyl)-5-amino-4-imidazolecarboxylate <=> 1-(5'-Phosphoribosyl)-5-amino-4-(N-succinocarboxamide)-imidazole. ATP + 1-(5-Phospho-D-ribosyl)-5-amino-4-imidazolecarboxylate + L-Aspartate <=> ADP + Orthophosphate + 1-(5'-Phosphoribosyl)-5-amino-4-(N-succinocarboxamide)-imidazole (R04591, EC 6.3.2.6). Catalysed by phosphoribosylaminoimidazole-succinocarboxamide synthase: purC (G8J22_00324).
* 1-(5'-Phosphoribosyl)-5-amino-4-(N-succinocarboxamide)-imidazole <=> 1-(5'-Phosphoribosyl)-5-amino-4-imidazolecarboxamide. 1-(5'-Phosphoribosyl)-5-amino-4-(N-succinocarboxamide)-imidazole <=> Fumarate + 1-(5'-Phosphoribosyl)-5-amino-4-imidazolecarboxamide (R04559, EC 4.3.2.2). Catalysed by adenylosuccinate lyase: purB_2 (G8J22_00498).
* 1-(5'-Phosphoribosyl)-5-amino-4-imidazolecarboxamide <=> 1-(5'-Phosphoribosyl)-5-formamido-4-imidazolecarboxamide. 10-Formyltetrahydrofolate + 1-(5'-Phosphoribosyl)-5-amino-4-imidazolecarboxamide <=> Tetrahydrofolate + 1-(5'-Phosphoribosyl)-5-formamido-4-imidazolecarboxamide (R04560, EC 2.1.2.3). Catalysed by phosphoribosylaminoimidazolecarboxamide formyltransferase / IMP cyclohydrolase: purH.
* (2S,3S)-3-Hydroxy-2-methylbutanoyl-CoA <=> 2-Methylacetoacetyl-CoA. (2S,3S)-3-Hydroxy-2-methylbutanoyl-CoA + NAD+ <=> 2-Methylacetoacetyl-CoA + NADH + H+ (R04203, EC 1.1.1.35). Catalysed by 3-hydroxyacyl-CoA dehydrogenase: G8J22_02723.
* N6-Acetyl-LL-2,6-diaminoheptanedioate <=> N-Acetyl-L-2-amino-6-oxopimelate. N6-Acetyl-LL-2,6-diaminoheptanedioate + 2-Oxoglutarate <=> N-Acetyl-L-2-amino-6-oxopimelate + L-Glutamate (R04467, EC 2.6.1.-). Catalysed by aminotransferase: dapX_1 (G8J22_00093), dapX_2 (G8J22_00105), dapX_3 (G8J22_00211), dapX_4 (G8J22_02273).
* 2-Octaprenyl-6-methoxy-1,4-benzoquinone <=> 2-Octaprenyl-3-methyl-6-methoxy-1,4-benzoquinone. 2-Octaprenyl-6-methoxy-1,4-benzoquinone + S-Adenosyl-L-methionine <=> 2-Octaprenyl-3-methyl-6-methoxy-1,4-benzoquinone + S-Adenosyl-L-homocysteine (R04990). Catalysed by demethylmenaquinone methyltransferase / 2-methoxy-6-polyprenyl-1,4-benzoquinol methylase: menG.
* meso-2,3-Butanediol <=> (S)-Acetoin. meso-2,3-Butanediol + NAD+ <=> (S)-Acetoin + NADH + H+ (R10504, EC 1.1.1.-). Catalysed by (R,R)-butanediol dehydrogenase / meso-butanediol dehydrogenase / diacetyl reductase: gutB.
* meso-2,3-Butanediol <=> (R)-Acetoin. meso-2,3-Butanediol + NAD+ <=> (R)-Acetoin + NADH + H+ (R10505, EC 1.1.1.-). Catalysed by meso-butanediol dehydrogenase / (S,S)-butanediol dehydrogenase / diacetyl reductase: G8J22_00031, budC_1, butA, budC_2, budC_3; meso-butanediol dehydrogenase / (S,S)-butanediol dehydrogenase / diacetyl reductase: bacC_2.
* UDP-glucose <=> D-Glucose 1-phosphate. UTP + D-Glucose 1-phosphate <=> Diphosphate + UDP-glucose (R00289, EC 2.7.7.9). Catalysed by UTP--glucose-1-phosphate uridylyltransferase: gtaB (G8J22_01738).
* D-Fructose <=> D-Fructose 6-phosphate. ATP + D-Fructose <=> ADP + D-Fructose 6-phosphate (R00760, EC 2.7.1.4). Catalysed by fructokinase: gmuE (G8J22_02619).
* Sucrose <=> D-Fructose. Sucrose + H2O <=> D-Fructose + D-Glucose (R00801, EC 3.2.1.20). Catalysed by alpha-glucosidase: malL_3 (G8J22_00681), malL_6 (G8J22_02134).
* Enzyme N6-(dihydrolipoyl)lysine + NAD+ <=> Enzyme N6-(lipoyl)lysine + NADH + H+ (R07618, EC 1.8.1.4). Catalysed by dihydrolipoyl dehydrogenase: pdhD.

Other genes on the map
* ppdK (G8J22_02211): Pyruvate, phosphate dikinase [K01006; EC 2.7.9.1]
* plsX (G8J22_01541): Phosphate acyltransferase [K03621; EC 2.3.1.274]
* ramA (G8J22_02171): (R)-stereoselective amidase [K12251; EC 3.5.1.53]

Modules complete in this genome
* Cysteine biosynthesis, serine => cysteine (M00021)
* Tryptophan biosynthesis, chorismate => tryptophan (M00023)
* C10-C20 isoprenoid biosynthesis, bacteria (M00364)
* Histidine biosynthesis, PRPP => histidine (M00026)
* Threonine biosynthesis, aspartate => homoserine => threonine (M00018)
* Leucine biosynthesis, 2-oxoisovalerate => 2-oxoisocaproate (M00432)
